Pyruvate metabolism - Enterobacter hormaechei subsp. hoffmannii ECR091
KEGG pathway eclc00620
Organism: Enterobacter hormaechei subsp. hoffmannii ECR091 (Prokaryotes > Bacteria > Enterobacteria > Enterobacter)
Projected from a reference pathway through KEGG orthologs, so not all of it need apply to this organism.
Class: Metabolism > Carbohydrate metabolism

Pyruvate oxidation, pyruvate => acetyl-CoA (module M00307, complete in this genome)
Step 1: Pyruvate + Thiamin diphosphate => 2-(alpha-Hydroxyethyl)thiamine diphosphate. Pyruvate + Thiamin diphosphate <=> 2-(alpha-Hydroxyethyl)thiamine diphosphate + CO2 (R00014, EC 1.2.4.1). Catalysed by pyruvate dehydrogenase E1 component: aceE (ECR091_03765).
Step 2: 2-(alpha-Hydroxyethyl)thiamine diphosphate + Enzyme N6-(lipoyl)lysine <=> [Dihydrolipoyllysine-residue acetyltransferase] S-acetyldihydrolipoyllysine + Thiamin diphosphate (R03270, EC 1.2.4.1). Catalysed by pyruvate dehydrogenase E1 component: aceE.
Step 3: [Dihydrolipoyllysine-residue acetyltransferase] S-acetyldihydrolipoyllysine <=> Acetyl-CoA + Enzyme N6-(dihydrolipoyl)lysine. Acetyl-CoA + Enzyme N6-(dihydrolipoyl)lysine <=> CoA + [Dihydrolipoyllysine-residue acetyltransferase] S-acetyldihydrolipoyllysine (R02569, EC 2.3.1.12). Catalysed by pyruvate dehydrogenase E2 component (dihydrolipoyllysine-residue acetyltransferase): aceF (ECR091_03770).
- Alternative to steps 1-3: Pyruvate => Acetyl-CoA. Pyruvate + CoA + NAD+ <=> Acetyl-CoA + CO2 + NADH + H+ (R00209, EC 1.2.1.104). Catalysed by pyruvate dehydrogenase E1 component: aceE; dihydrolipoyl dehydrogenase: ECR091_03775; pyruvate dehydrogenase E2 component (dihydrolipoyllysine-residue acetyltransferase): aceF. Alternatively: 2 Reduced ferredoxin + Acetyl-CoA + CO2 + 2 H+ <=> 2 Oxidized ferredoxin + Pyruvate + CoA (R01196, EC 1.2.7.1). Catalysed by pyruvate-ferredoxin/flavodoxin oxidoreductase: ECR091_11250. Alternatively: Pyruvate + CoA + Oxidized flavodoxin <=> Acetyl-CoA + CO2 + Reduced flavodoxin (R10866, EC 1.2.8.1). Catalysed by pyruvate-ferredoxin/flavodoxin oxidoreductase: ECR091_11250.
Step 4: Enzyme N6-(dihydrolipoyl)lysine <=> Enzyme N6-(lipoyl)lysine. Enzyme N6-(dihydrolipoyl)lysine + NAD+ <=> Enzyme N6-(lipoyl)lysine + NADH + H+ (R07618, EC 1.8.1.4). Catalysed by dihydrolipoyl dehydrogenase: ECR091_03775.

Phosphate acetyltransferase-acetate kinase pathway, acetyl-CoA => acetate (module M00579, complete in this genome)
Step 1: Acetyl-CoA <=> Acetyl phosphate. Acetyl-CoA + Orthophosphate <=> CoA + Acetyl phosphate (R00230, EC 2.3.1.8). Catalysed by phosphate acetyltransferase: ECR091_15030.
Step 2: Acetyl phosphate <=> Acetate. ATP + Acetate <=> ADP + Acetyl phosphate (R00315, EC 2.7.2.1). Catalysed by acetate kinase: ECR091_15025.

CAM (Crassulacean acid metabolism), dark (module M00168, complete in this genome)
Step 1: Phosphoenolpyruvate + CO2 => Oxaloacetate. Orthophosphate + Oxaloacetate <=> H2O + Phosphoenolpyruvate + CO2 (R00345, EC 4.1.1.31). Catalysed by phosphoenolpyruvate carboxylase: ECR091_21410.
Step 2: Oxaloacetate <=> (S)-Malate. (S)-Malate + NAD+ <=> Oxaloacetate + NADH + H+ (R00342, EC 1.1.1.37). Catalysed by malate dehydrogenase: ECR091_19630.

Further reactions
- (S)-Malate <=> Pyruvate + CO2. (S)-Malate + NADP+ <=> Pyruvate + CO2 + NADPH + H+ (R00216, EC 1.1.1.40). Catalysed by malate dehydrogenase (oxaloacetate-decarboxylating)(NADP+): ECR091_15490.
- Pyruvate <=> Phosphoenolpyruvate. ATP + Pyruvate + H2O <=> AMP + Phosphoenolpyruvate + Orthophosphate (R00199, EC 2.7.9.2). Catalysed by pyruvate, water dikinase: ECR091_08935.
- Phosphoenolpyruvate => Pyruvate. ATP + Pyruvate <=> ADP + Phosphoenolpyruvate (R00200, EC 2.7.1.40). Catalysed by pyruvate kinase: ECR091_09090, ECR091_12910.
- Acetyl phosphate => Acetate. Acetyl phosphate + H2O <=> Acetate + Orthophosphate (R00317, EC 3.6.1.7). Catalysed by acylphosphatase: ECR091_07720.
- Acetyl-CoA + Formate <=> Pyruvate. Acetyl-CoA + Formate <=> CoA + Pyruvate (R00212, EC 2.3.1.54). Catalysed by formate C-acetyltransferase: ECR091_07435, ECR091_19050.
- Acetate <=> Acetyl adenylate. ATP + Acetate <=> Diphosphate + Acetyl adenylate (R00316, EC 6.2.1.1). Catalysed by acetyl-CoA synthetase: ECR091_01835.
- Acetyl adenylate <=> Acetyl-CoA. Acetyl adenylate + CoA <=> AMP + Acetyl-CoA (R00236, EC 6.2.1.1). Catalysed by acetyl-CoA synthetase: ECR091_01835.
- Acetyl-CoA => Acetoacetyl-CoA. 2 Acetyl-CoA <=> CoA + Acetoacetyl-CoA (R00238, EC 2.3.1.9). Catalysed by acetyl-CoA C-acetyltransferase: ECR091_17405.
- Acetyl-CoA => (S)-Malate. (S)-Malate + CoA <=> Acetyl-CoA + H2O + Glyoxylate (R00472, EC 2.3.3.9). Catalysed by malate synthase: ECR091_01535.
- (S)-Malate <=> Pyruvate. (S)-Malate + NAD+ <=> Pyruvate + CO2 + NADH + H+ (R00214, EC 1.1.1.38). Catalysed by malate dehydrogenase (oxaloacetate-decarboxylating): ECR091_10895.
- Pyruvate => Acetate. Pyruvate + Ubiquinone + H2O <=> Acetate + Ubiquinol + CO2 (R03145, EC 1.2.5.1). Catalysed by pyruvate dehydrogenase (quinone): ECR091_07290.
- Acetyl-CoA => Malonyl-CoA. ATP + Acetyl-CoA + HCO3- <=> ADP + Orthophosphate + Malonyl-CoA (R00742, EC 6.4.1.2). Catalysed by acetyl-CoA carboxylase, biotin carboxylase subunit: ECR091_19740; acetyl-CoA carboxylase carboxyl transferase subunit alpha: ECR091_04110; acetyl-CoA carboxylase carboxyl transferase subunit beta: ECR091_15150; acetyl-CoA carboxylase biotin carboxyl carrier protein: ECR091_19735.
- Acetyl-CoA => alpha-Isopropylmalate. alpha-Isopropylmalate + CoA <=> Acetyl-CoA + 3-Methyl-2-oxobutanoic acid + H2O (R01213, EC 2.3.3.13). Catalysed by 2-isopropylmalate synthase: ECR091_03575.
- Pyruvate <=> (R)-Lactate. (R)-Lactate + Quinone <=> Pyruvate + Hydroquinone (R11591, EC 1.1.5.12). Catalysed by D-lactate dehydrogenase (quinone): ECR091_14470.
- (R)-Lactate <=> Pyruvate. (R)-Lactate + NAD+ <=> Pyruvate + NADH + H+ (R00704, EC 1.1.1.28). Catalysed by D-lactate dehydrogenase (quinone): ECR091_14470; D-lactate dehydrogenase: ECR091_09985.
- Oxaloacetate <=> Phosphoenolpyruvate. ATP + Oxaloacetate <=> ADP + Phosphoenolpyruvate + CO2 (R00341, EC 4.1.1.49). Catalysed by phosphoenolpyruvate carboxykinase (ATP): ECR091_20370.
- Phosphoenolpyruvate => Pyruvate. Nucleoside triphosphate + Pyruvate <=> NDP + Phosphoenolpyruvate (R02320, EC 2.7.1.40). Catalysed by pyruvate kinase: ECR091_09090, ECR091_12910.
- (S)-Malate <=> Fumarate. (S)-Malate <=> Fumarate + H2O (R01082, EC 4.2.1.2). Catalysed by fumarate hydratase D: ECR091_09120; fumarate hydratase, class I: ECR091_09525, ECR091_13690; fumarate hydratase, class II: fumC (ECR091_09530); fumarate hydratase E: ECR091_17845.
- Fumarate => Succinate. Quinone + Succinate <=> Hydroquinone + Fumarate (R02164, EC 1.3.5.1). Catalysed by succinate dehydrogenase flavoprotein subunit: ECR091_02175; succinate dehydrogenase iron-sulfur subunit: ECR091_02170; succinate dehydrogenase subunit C: ECR091_02165; succinate dehydrogenase subunit D: ECR091_02160.
- (S)-Malate <=> Oxaloacetate. (S)-Malate + FAD <=> Oxaloacetate + FADH2 (R01257, EC 1.1.5.4). Catalysed by malate dehydrogenase (quinone): ECR091_14735.
- (S)-Lactate => Pyruvate. (S)-Lactate + 2 Ferricytochrome c <=> Pyruvate + 2 Ferrocytochrome c + 2 H+ (R00196, EC 1.1.2.3). Catalysed by L-lactate dehydrogenase (cytochrome): lldD (ECR091_21255).
- Ethanol <=> Acetaldehyde. Ethanol + NADP+ <=> Acetaldehyde + NADPH + H+ (R00746, EC 1.1.1.2). Catalysed by alcohol/geraniol dehydrogenase (NADP+): ECR091_19515.
- Acetaldehyde <=> Acetyl-CoA. Acetaldehyde + CoA + NAD+ <=> Acetyl-CoA + NADH + H+ (R00228, EC 1.2.1.10). Catalysed by acetaldehyde dehydrogenase / alcohol dehydrogenase: ECR091_11905.
- Acetaldehyde <=> Acetate. Acetaldehyde + NADP+ + H2O <=> Acetate + NADPH + H+ (R00711, EC 1.2.1.-). Catalysed by aldehyde dehydrogenase: ECR091_21180.
- Ethanol <=> Acetaldehyde. Ethanol + NAD+ <=> Acetaldehyde + NADH + H+ (R00754, EC 1.1.1.1). Catalysed by alcohol dehydrogenase: ECR091_21635; S-(hydroxymethyl)glutathione dehydrogenase / alcohol dehydrogenase: ECR091_10320, ECR091_18335; acetaldehyde dehydrogenase / alcohol dehydrogenase: ECR091_11905; alcohol dehydrogenase, propanol-preferring: adhP (ECR091_10925).
- (R)-S-Lactoylglutathione => (R)-Lactate. (R)-S-Lactoylglutathione + H2O <=> Glutathione + (R)-Lactate (R01736, EC 3.1.2.6). Catalysed by hydroxyacylglutathione hydrolase: ECR091_04250, ECR091_07550.
- (R)-Lactaldehyde <=> Methylglyoxal. (R)-Lactaldehyde + NAD+ <=> Methylglyoxal + NADH + H+ (R02527, EC 1.1.1.79). Catalysed by glyoxylate/hydroxypyruvate reductase: ghrA (ECR091_07930).
- (R)-S-Lactoylglutathione <=> Methylglyoxal. (R)-S-Lactoylglutathione <=> Glutathione + Methylglyoxal (R02530, EC 4.4.1.5). Catalysed by lactoylglutathione lyase: ECR091_09340.

Other genes on the map
- ECR091_01265: bifunctional glyoxylate/hydroxypyruvate reductase [K00090; EC 1.1.1.79, 1.1.1.81, 1.1.1.215]
- [EC:4.2.1.2]

Compounds on the reference map, across all species
Pyruvate; Acetyl-CoA; Acetate; Oxaloacetate; Succinate; Formate; Thiamin diphosphate; Phosphoenolpyruvate; Malonyl-CoA; Acetaldehyde; Fumarate; (S)-Malate; (S)-Lactate; Acetyl phosphate; (R)-Lactate; Acetoacetyl-CoA; (S)-Lactaldehyde; Ethanol; Methylglyoxal; (R)-Lactaldehyde; (R)-2-Hydroxybutane-1,2,4-tricarboxylate; (R)-2-Ethylmalate; alpha-Isopropylmalate; Acetylenedicarboxylate; (R)-S-Lactoylglutathione; 2-Hydroxyethylenedicarboxylate; 2-(alpha-Hydroxyethyl)thiamine diphosphate; Acetyl adenylate; 2-Propylmalate; Enzyme N6-(lipoyl)lysine; Enzyme N6-(dihydrolipoyl)lysine; [Dihydrolipoyllysine-residue acetyltransferase] S-acetyldihydrolipoyllysine

Modules complete in this genome
- Phosphate acetyltransferase-acetate kinase pathway, acetyl-CoA => acetate (M00579)
- CAM (Crassulacean acid metabolism), dark (M00168)
- Pyruvate oxidation, pyruvate => acetyl-CoA (M00307)

Related pathways
- Glycolysis / Gluconeogenesis; Citrate cycle (TCA cycle); Fatty acid biosynthesis; Alanine, aspartate and glutamate metabolism; Glycine, serine and threonine metabolism; Valine, leucine and isoleucine biosynthesis; Lysine biosynthesis; Glyoxylate and dicarboxylate metabolism; Propanoate metabolism; Butanoate metabolism; Nicotinate and nicotinamide metabolism
